One subsystem of 2702.173 (emmamglass/bacterialvaginosis_interactions), a genome-scale metabolic model of Gardnerella vaginalis: 12 reactions and 7 genes.
The model file names no subsystems; reactions are grouped by the subsystem or pathway that their identifiers have in BiGG, VMH, KEGG or MetaCyc, so a group may be only a fragment of its pathway.
Gene identifiers with a prefix, such as roa:Pd630_LPD03332, appear to be sequence matches in KEGG and can belong to other species.

1. Aminodeoxychorismate Synthase, EC 2.6.1.85
   L-Glutamine + Chorismate <=> L-Glutamate + ADC  (cytosol)
   Genes: roa:Pd630_LPD03332

2. 7,8-dihydrofolate synthetase, EC 6.3.2.12, 6.3.2.17
   ATP + L-Glutamate + Dihydropteroate => ADP + Phosphate + H+ + Dihydrofolate  (cytosol)
   Genes: gva:HMPREF0424_0464

3. 4-amino-4-deoxychorismate pyruvate-lyase, EC 4.1.3.38
   ADC => Pyruvate + H+ + ABEE  (cytosol)

4. (2-amino-4-hydroxy-7,8-dihydropteridin-6-yl)methyl-diphosphate:4-aminobenzoate 2-amino-4-hydroxydihydropteridine-6-methenyltransferase, EC 2.5.1.15
   ABEE + 2-Amino-4-hydroxy-6-hydroxymethyl-7-8-dihydropteridinediphosphate => Dihydropteroate + PPi  (cytosol)
   Genes: gva:HMPREF0424_0665

5. 2-Amino-4-hydroxy-6-hydroxymethyl-7,8-dihydropteridine:4-, EC 2.5.1.15
   ABEE + 6-hydroxymethyl dihydropterin <=> H2O + Dihydropteroate  (cytosol)
   Genes: gva:HMPREF0424_0665

6. Molybdenum Cofactor Biosynthesis Protein 1, EC 4.1.99.18
   GTP + H2O => 8-amino-2,12,12-trihydroxy-4,4a,5a,6,9,10,11,11a,12,12a-decahydro-[1,3,2]dioxaphosphinino[4',5':5,6]pyrano[3,2-g]pteridine 2-oxide + PPi + H+  (cytosol)
   Genes: mtuh:I917_06110

7. Dihydroneopterin Aldolase, EC 4.1.2.25
   Dihydroneopterin <=> Glycolaldehyde + 6-hydroxymethyl dihydropterin  (cytosol)
   Genes: gvg:HMPREF0421_20443

8. 2-amino-4-hydroxy-6-hydroxymethyldihydropteridine diphosphokinase, EC 2.7.6.3
   6-hydroxymethyl dihydropterin + ATP <=> 2-Amino-4-hydroxy-6-hydroxymethyl-7-8-dihydropteridinediphosphate + AMP + 2 H+  (cytosol)
   Genes: gvg:HMPREF0421_20443 or gva:HMPREF0424_0664

9. Gtp 8,9-Hydrolase, EC 3.5.4.16
   H2O + GTP => Formamidopyrimidine nucleoside triphosphate + H+  (cytosol)
   Genes: fmo:C4N19_01830

10. Formamidopyrimidine Nucleoside Triphosphate Amidohydrolase, EC 3.5.4.16
   H2O + Formamidopyrimidine nucleoside triphosphate <=> 2,5-Diaminopyrimidine nucleoside triphosphate + Formate + H+  (cytosol)
   Genes: fmo:C4N19_01830

11. 2,5-Diaminopyrimidine Nucleoside Triphosphate Mutase, EC 3.5.4.16
   2,5-Diaminopyrimidine nucleoside triphosphate <=> 2,5-Diamino-6-(5'-triphosphoryl-3',4'-trihydroxy-2'-oxopentyl)- amino-4-oxopyrimidine  (cytosol)
   Genes: fmo:C4N19_01830

12. 2-Amino-4-Hydroxy-6-(Erythro-1,2,3-Trihydroxypropyl) Dihydropteridine Triphosphate Hydrolase, EC 3.5.4.16
   2,5-Diamino-6-(5'-triphosphoryl-3',4'-trihydroxy-2'-oxopentyl)- amino-4-oxopyrimidine => 7,8-Dihydroneopterin 3'-triphosphate + H2O  (cytosol)
   Genes: fmo:C4N19_01830

Subsystem: Folate biosynthesis